1403338.3 (emmamglass/PATHGENN): Transport
Organism: Porphyromonas gingivalis A7A1-28
31 reactions.
The model file names no subsystems; reactions are grouped by the subsystem or pathway that their identifiers have in BiGG, VMH, KEGG or MetaCyc, so a group may be only a fragment of its pathway.

1. Nicotinamide Transport
   Nicotinamide [extracellular] -> Nicotinamide [cytosol]

2. chloride (Cl-1) transport via diffusion (extracellular to periplasm)
   Cl- [extracellular] -> Cl- [cytosol]

3. TRANS-RXN0-240.cp
   BIOT [extracellular] -> BIOT [cytosol]

4. Potassium uptake, EC 1.A.1.-.-
   K+ [extracellular] -> K+ [cytosol]

5. L-methionine transport via diffusion (extracellular to periplasm)
   L-Methionine [extracellular] -> L-Methionine [cytosol]

6. magnesium transport in/out via permease (no H+), EC 1.A.35.-.-
   Mg [extracellular] -> Mg [cytosol]

7. phosphate transport via diffusion (extracellular to periplasm)
   Phosphate [extracellular] -> Phosphate [cytosol]

8. cobalt (Co+2) transport via diffusion (extracellular to periplasm)
   Co2+ [extracellular] -> Co2+ [cytosol]

9. L-histidine transport via diffusion (extracellular to periplasm)
   L-Histidine [extracellular] -> L-Histidine [cytosol]

10. manganese transport in via permease (no H+)
   Mn2+ [extracellular] -> Mn2+ [cytosol]

11. tryptophan uptake
   L-Tryptophan [extracellular] -> L-Tryptophan [cytosol]

12. L-arginine transport via diffusion (extracellular to periplasm)
   L-Arginine [extracellular] -> L-Arginine [cytosol]

13. L-cysteine transport via diffusion (extracellular to periplasm)
   L-Cysteine [extracellular] -> L-Cysteine [cytosol]

14. L-leucine transport via diffusion (extracellular to periplasm)
   L-Leucine [extracellular] -> L-Leucine [cytosol]

15. Vitamin B6 Transport (Plasma Membrane)
   Pyridoxol [extracellular] -> Pyridoxol [cytosol]

16. -
   L-Glutamate [extracellular] + L-Proline [extracellular] -> L-Glutamate [cytosol] + L-Proline [cytosol]

17. L-threonine transport via diffusion (extracellular to periplasm)
   L-Threonine [extracellular] -> L-Threonine [cytosol]

18. L-lysine transport via diffusion (extracellular to periplasm)
   L-Lysine [extracellular] -> L-Lysine [cytosol]

19. calcium (Ca+2) transport via diffusion (extracellular to periplasm)
   Ca2+ [extracellular] -> Ca2+ [cytosol]

20. Trans-Rxnbwi-115362.Ce.Maizeexp.Val_Val
   L-Valine [extracellular] -> L-Valine [cytosol]

21. Pantothenate transport via diffusion (extracellular to periplasm)
   PAN [extracellular] -> PAN [cytosol]

22. Folate Transport (Plasma Membrane)
   Folate [extracellular] -> Folate [cytosol]

23. L-tyrosine transport via diffusion (extracellular to periplasm)
   L-Tyrosine [extracellular] -> L-Tyrosine [cytosol]

24. L-isoleucine transport via diffusion (extracellular to periplasm)
   L-Isoleucine [extracellular] -> L-Isoleucine [cytosol]

25. Riboflavin permease
   Riboflavin [extracellular] -> Riboflavin [cytosol]

26. Nonpolar-Amino-Acid-Transporting Atpase, EC 3.6.3.22
   H2O [extracellular] + ATP [cytosol] + L-Phenylalanine [extracellular] -> ADP [cytosol] + Phosphate [cytosol] + L-Phenylalanine [cytosol] + H+ [cytosol]

27. L-serine via sodium symport (periplasm)
   L-Serine [extracellular] + Na+ [extracellular] -> L-Serine [cytosol] + Na+ [cytosol]

28. Atp Phosphohydrolase (Polar-Amino-Acid-Importing), EC 3.6.3.21, 7.4.2.1
   L-Glutamine [extracellular] + H2O [extracellular] + ATP [cytosol] -> ADP [cytosol] + Phosphate [cytosol] + L-Glutamine [cytosol] + H+ [cytosol]

29. Trans-Rxnbwi-115362.Ce.Maizeexp.Gly_Gly
   Glycine [extracellular] -> Glycine [cytosol]

30. glucose transport via diffusion (extracellular to periplasm)
   D-Glucose [extracellular] -> D-Glucose [cytosol]

31. L-asparagine transport via ABC system (periplasm), EC 3.6.3.21
   H2O [extracellular] + ATP [cytosol] + L-Asparagine [extracellular] -> ADP [cytosol] + Phosphate [cytosol] + H+ [cytosol] + L-Asparagine [cytosol]